A KEGG organism pathway
Organism: Serratia marcescens subsp. marcescens Db11 (Prokaryotes > Bacteria > Enterobacteria > Serratia)
The steps and any description are KEGG's general ones. This genome's genes are matched to them by orthology.

Reaction sequence 1:
(1) Pyruvate + Thiamin diphosphate => 2-(alpha-Hydroxyethyl)thiamine diphosphate. Pyruvate + Thiamin diphosphate <=> 2-(alpha-Hydroxyethyl)thiamine diphosphate + CO2 (R00014, EC 1.2.4.1). Catalysed by pyruvate dehydrogenase E1 component: SMDB11_2297, aceE (SMDB11_3419).
(2) 2-(alpha-Hydroxyethyl)thiamine diphosphate + Enzyme N6-(lipoyl)lysine <=> [Dihydrolipoyllysine-residue acetyltransferase] S-acetyldihydrolipoyllysine + Thiamin diphosphate (R03270, EC 1.2.4.1). Catalysed by pyruvate dehydrogenase E1 component: SMDB11_2297, aceE.
(3) [Dihydrolipoyllysine-residue acetyltransferase] S-acetyldihydrolipoyllysine => Acetyl-CoA + Enzyme N6-(dihydrolipoyl)lysine. Acetyl-CoA + Enzyme N6-(dihydrolipoyl)lysine <=> CoA + [Dihydrolipoyllysine-residue acetyltransferase] S-acetyldihydrolipoyllysine (R02569, EC 2.3.1.12). Catalysed by pyruvate dehydrogenase E2 component (dihydrolipoyllysine-residue acetyltransferase): aceF (SMDB11_3418).
  Alternative to steps 1-3: Pyruvate => Acetyl-CoA. Pyruvate + CoA + NAD+ <=> Acetyl-CoA + CO2 + NADH + H+ (R00209, EC 1.2.1.104). Catalysed by pyruvate dehydrogenase E1 component: SMDB11_2297, aceE; dihydrolipoyl dehydrogenase: SMDB11_3999, lpdA (SMDB11_3417); pyruvate dehydrogenase E2 component (dihydrolipoyllysine-residue acetyltransferase): aceF. Alternatively: 2 Reduced ferredoxin + Acetyl-CoA + CO2 + 2 H+ <=> 2 Oxidized ferredoxin + Pyruvate + CoA (R01196, EC 1.2.7.1). Catalysed by pyruvate-ferredoxin/flavodoxin oxidoreductase: SMDB11_1856. Alternatively: Pyruvate + CoA + Oxidized flavodoxin <=> Acetyl-CoA + CO2 + Reduced flavodoxin (R10866, EC 1.2.8.1). Catalysed by pyruvate-ferredoxin/flavodoxin oxidoreductase: SMDB11_1856.
(4) Enzyme N6-(dihydrolipoyl)lysine <=> Enzyme N6-(lipoyl)lysine. Enzyme N6-(dihydrolipoyl)lysine + NAD+ <=> Enzyme N6-(lipoyl)lysine + NADH + H+ (R07618, EC 1.8.1.4). Catalysed by dihydrolipoyl dehydrogenase: SMDB11_3999, lpdA.

Reaction sequence 2:
(1) Octanoyl-[acp] => [Lipoyl-carrier protein E2]-N6-octanoyl-L-lysine. Octanoyl-[acp] + Lipoyl-carrier protein E2 <=> [Lipoyl-carrier protein E2]-N6-octanoyl-L-lysine + Acyl-carrier protein (R12427, EC 2.3.1.181). Catalysed by lipoyl(octanoyl) transferase: lipB (SMDB11_0439).
(2) [Lipoyl-carrier protein E2]-N6-octanoyl-L-lysine => Enzyme N6-(dihydrolipoyl)lysine. [Lipoyl-carrier protein E2]-N6-octanoyl-L-lysine + [Fe-S] cluster scaffold protein carrying a [4Fe-4S]2+ cluster + 2 S-Adenosyl-L-methionine + 2 Reduced [2Fe-2S] ferredoxin + 8 H+ <=> Enzyme N6-(dihydrolipoyl)lysine + [Fe-S] cluster scaffold protein + 2 Hydrogen sulfide + 4 Fe2+ + 2 L-Methionine + 2 5'-Deoxyadenosine + 2 Oxidized [2Fe-2S] ferredoxin (R12423, EC 2.8.1.8). Catalysed by lipoyl synthase: lipA (SMDB11_0438).
(3) From the substrate of step 1: Octanoyl-[acp] => [Glycine cleavage system H]-N6-octanoyl-L-lysine. Octanoyl-[acp] + Glycine cleavage system H <=> [Glycine cleavage system H]-N6-octanoyl-L-lysine + Acyl-carrier protein (R12428, EC 2.3.1.181). Catalysed by lipoyl(octanoyl) transferase: lipB.
(4) [Glycine cleavage system H]-N6-octanoyl-L-lysine => Dihydrolipoylprotein. [Glycine cleavage system H]-N6-octanoyl-L-lysine + [Fe-S] cluster scaffold protein carrying a [4Fe-4S]2+ cluster + 2 S-Adenosyl-L-methionine + 2 Reduced [2Fe-2S] ferredoxin + 8 H+ <=> Dihydrolipoylprotein + [Fe-S] cluster scaffold protein + 2 Hydrogen sulfide + 4 Fe2+ + 2 L-Methionine + 2 5'-Deoxyadenosine + 2 Oxidized [2Fe-2S] ferredoxin (R12424, EC 2.8.1.8). Catalysed by lipoyl synthase: lipA.

Reaction sequence 3:
(1) Glycine + Lipoylprotein <=> [Protein]-S8-aminomethyldihydrolipoyllysine + CO2 (R03425, EC 1.4.4.2). Catalysed by glycine cleavage system P protein (glycine dehydrogenase): gcvP (SMDB11_3310).
(2) [Protein]-S8-aminomethyldihydrolipoyllysine + Tetrahydrofolate <=> Dihydrolipoylprotein + 5,10-Methylenetetrahydrofolate + Ammonia (R04125, EC 2.1.2.10). Catalysed by glycine cleavage system T protein (aminomethyltransferase): gcvT (SMDB11_3312).
(3) Dihydrolipoylprotein <=> Lipoylprotein. Dihydrolipoylprotein + NAD+ <=> Lipoylprotein + NADH + H+ (R03815, EC 1.8.1.4). Catalysed by dihydrolipoyl dehydrogenase: SMDB11_3999, lpdA.
(4) From the substrate of step 2: Glycine + Tetrahydrofolate => Ammonia + 5,10-Methylenetetrahydrofolate. Glycine + Tetrahydrofolate + NAD+ <=> 5,10-Methylenetetrahydrofolate + Ammonia + CO2 + NADH + H+ (R01221, EC 1.4.1.27). Catalysed by glycine cleavage system P protein (glycine dehydrogenase): gcvP; dihydrolipoyl dehydrogenase: SMDB11_3999, lpdA; glycine cleavage system T protein (aminomethyltransferase): gcvT; glycine cleavage system H protein: gcvH (SMDB11_3311).

Further reactions:
  2-Oxoglutarate + Thiamin diphosphate => 3-Carboxy-1-hydroxypropyl-ThPP. 2-Oxoglutarate + Thiamin diphosphate <=> 3-Carboxy-1-hydroxypropyl-ThPP + CO2 (R00621, EC 1.2.4.2). Catalysed by 2-oxoglutarate dehydrogenase E1 component: sucA (SMDB11_0510).
  3-Carboxy-1-hydroxypropyl-ThPP + Enzyme N6-(lipoyl)lysine <=> [Dihydrolipoyllysine-residue succinyltransferase] S-succinyldihydrolipoyllysine + Thiamin diphosphate (R03316, EC 1.2.4.2). Catalysed by 2-oxoglutarate dehydrogenase E1 component: sucA.
  [Dihydrolipoyllysine-residue succinyltransferase] S-glutaryldihydrolipoyllysine => Enzyme N6-(dihydrolipoyl)lysine + Glutaryl-CoA. Glutaryl-CoA + Enzyme N6-(dihydrolipoyl)lysine <=> CoA + [Dihydrolipoyllysine-residue succinyltransferase] S-glutaryldihydrolipoyllysine (R02571, EC 2.3.1.61). Catalysed by 2-oxoglutarate dehydrogenase E2 component (dihydrolipoamide succinyltransferase): sucB (SMDB11_0511).
  [Dihydrolipoyllysine-residue succinyltransferase] S-succinyldihydrolipoyllysine => Succinyl-CoA + Enzyme N6-(dihydrolipoyl)lysine. Succinyl-CoA + Enzyme N6-(dihydrolipoyl)lysine <=> CoA + [Dihydrolipoyllysine-residue succinyltransferase] S-succinyldihydrolipoyllysine (R02570, EC 2.3.1.61). Catalysed by 2-oxoglutarate dehydrogenase E2 component (dihydrolipoamide succinyltransferase): sucB.
  (R)-Lipoate => Lipoyl-AMP. ATP + (R)-Lipoate <=> Diphosphate + Lipoyl-AMP (R07770, EC 6.3.1.20). Catalysed by lipoate---protein ligase: lplA (SMDB11_1436).
  Octanoic acid => [Lipoyl-carrier protein E2]-N6-octanoyl-L-lysine. ATP + Octanoic acid + Lipoyl-carrier protein E2 <=> [Lipoyl-carrier protein E2]-N6-octanoyl-L-lysine + AMP + Diphosphate (R12429, EC 6.3.1.20). Catalysed by lipoate---protein ligase: lplA.
  (R)-Lipoate => Lipoylprotein. ATP + (R)-Lipoate + Glycine cleavage system H <=> Lipoylprotein + AMP + Diphosphate (R12433, EC 6.3.1.20). Catalysed by lipoate---protein ligase: lplA.
  Dihydrolipoate => Dihydrolipoyl-AMP. ATP + Dihydrolipoate <=> Dihydrolipoyl-AMP + Diphosphate (R12434). Catalysed by lipoate---protein ligase: lplA.
  (R)-Lipoate => Enzyme N6-(lipoyl)lysine. ATP + (R)-Lipoate + Lipoyl-carrier protein E2 <=> Enzyme N6-(lipoyl)lysine + AMP + Diphosphate (R12449, EC 6.3.1.20). Catalysed by lipoate---protein ligase: lplA.

This pathway is Lipoic acid metabolism - Serratia marcescens subsp. marcescens Db11.
KEGG pathway smac00785
Class: Metabolism > Metabolism of cofactors and vitamins

Modules complete in this genome:
  Glycine cleavage system (M00621)
  Pyruvate oxidation, pyruvate => acetyl-CoA (M00307)
  Lipoic acid biosynthesis, plants and bacteria, octanoyl-ACP => dihydrolipoyl-E2/H (M00881)
